AGORA2 Bacillus cereus VDM034: Terpenoid backbone biosynthesis
Organism: Bacillus cereus VDM034
18 reactions and 21 genes.

1. 1-deoxy-D-xylulose 5-phosphate synthase (DXPS), EC 4.1.3.37
   Glyceraldehyde 3-phosphate + H+ + Pyruvate -> CO2 + 1-deoxy-D-xylulose 5-phosphate  (cytosol)
   Genes: 1053248.3.3534.peg
   MetaNetX MNXR55306

2. 1-deoxy-D-xylulose reductoisomerase, reversible (DXPRIr), EC 1.1.1.267
   1-deoxy-D-xylulose 5-phosphate + H+ + NADPH <-> 2-C-methyl-D-erythritol 4-phosphate + NADP+  (cytosol)
   Genes: (IKO_RS15275 or IKO_RS13110) or (WP_002014547.1 or WP_002167948.1)
   MetaNetX MNXR1818

3. 2-C-methyl-D-erythritol 4-phosphate cytidylyltransferase (MEPCT), EC 2.7.7.60
   2-C-methyl-D-erythritol 4-phosphate + CTP + H+ -> 4-(cytidine 5-diphospho)-2-C-methyl-D-erythritol + Diphosphate  (cytosol)
   Genes: IKO_RS25710 or WP_002009811.1
   MetaNetX MNXR69431

4. 4-(cytidine 5-diphospho)-2-C-methyl-D-erythritol kinase (CDPMEK), EC 2.7.1.148
   4-(cytidine 5-diphospho)-2-C-methyl-D-erythritol + ATP -> 2-phospho-4-(cytidine 5-diphospho)-2-C-methyl-D-erythritol + ADP + H+  (cytosol)
   Genes: IKO_RS23655
   MetaNetX MNXR1102

5. 2-C-methyl-D-erythritol 2,4-cyclodiphosphate synthase (MECDPS), EC 4.6.1.12
   2-phospho-4-(cytidine 5-diphospho)-2-C-methyl-D-erythritol -> 2-C-methyl-D-erythritol 2,4-cyclodiphosphate + CMP  (cytosol)
   Genes: IKO_RS25715 or WP_000488386.1
   MetaNetX MNXR3474

6. 2C-methyl-D-erythritol 2,4 cyclodiphosphate dehydratase (MECDPDH2), EC 1.17.7.1
   2-C-methyl-D-erythritol 2,4-cyclodiphosphate + NADH -> 1-hydroxy-2-methyl-2-(E)-butenyl 4-diphosphate + H2O + NAD+  (cytosol)
   Genes: IKO_RS17610
   MetaNetX MNXR55700

7. 1-hydroxy-2-methyl-2-(E)-butenyl 4-diphosphate reductase (dmpp) (DMPPS), EC 1.17.1.2
   1-hydroxy-2-methyl-2-(E)-butenyl 4-diphosphate + H+ + NADH -> Dimethylallyl diphosphate + H2O + NAD+  (cytosol)
   Genes: WP_002067184.1 or IKO_RS17655
   MetaNetX MNXR68731

8. 4-hydroxy-3-methylbut-2-enyl diphosphate reductase (NADP), reversible (DMPPS2r), EC 1.17.1.2
   1-hydroxy-2-methyl-2-(E)-butenyl 4-diphosphate + H+ + NADPH <-> Dimethylallyl diphosphate + H2O + NADP+  (cytosol)
   Genes: IKO_RS17655 or WP_002067184.1
   MetaNetX MNXR71767

9. dimethylallyl-diphosphate:leachianone-G 2-dimethylallyltransferase (LCNGDMAT)
   Dimethylallyl diphosphate + Leachianone G <-> Diphosphate + Sophoraflavanone G  (cytosol)
   Genes: IKO_RS14695

10. dimethylallyl-diphosphate:naringenin 8-dimethylallyltransferase (NGNDMAT)
   Dimethylallyl diphosphate + Naringenin <-> Flavaprenin + Diphosphate  (cytosol)
   Genes: IKO_RS20450 or IKO_RS12280 or WP_002190079.1

11. 1-hydroxy-2-methyl-2-(E)-butenyl 4-diphosphate reductase (ipdp) (IPDPS), EC 1.17.1.2
   1-hydroxy-2-methyl-2-(E)-butenyl 4-diphosphate + H+ + NADH -> H2O + Isopentenyl diphosphate + NAD+  (cytosol)
   Genes: IKO_RS17655 or WP_002067184.1
   MetaNetX MNXR55660

12. geranylgeranyltranstransferase (GGTT), EC 2.5.1.81
   2-trans,6-trans,10-trans-geranylgeranyl diphosphate(3-) + Isopentenyl diphosphate -> all-trans-Pentaprenyl diphosphate + Diphosphate  (cytosol)
   Genes: (IKO_RS05055 or WP_002011823.1) or IKO_RS05045
   MetaNetX MNXR71442

13. trans-pentaprenyltranstransferase (PPTT), EC 2.5.1.90
   Isopentenyl diphosphate + all-trans-Pentaprenyl diphosphate -> all-trans-Hexaprenyl diphosphate + Diphosphate  (cytosol)
   Genes: (WP_002011823.1 or IKO_RS05055) or IKO_RS05045
   MetaNetX MNXR74519

14. trans-hexaprenyltranstransferase (HEXTT), EC 2.5.1.30
   all-trans-Hexaprenyl diphosphate + Isopentenyl diphosphate -> all-trans-Heptaprenyl diphosphate + Diphosphate  (cytosol)
   Genes: (WP_002011823.1 or IKO_RS05055) and IKO_RS05045
   MetaNetX MNXR69238

15. all-trans-Heptaprenyltransferase (HETT), EC 2.5.1.90
   all-trans-Heptaprenyl diphosphate + Isopentenyl diphosphate -> all-trans-Octaprenyl diphosphate + Diphosphate  (cytosol)
   MetaNetX MNXR74518

16. prenyl transferase (PREN), EC 2.5.1.30
   Farnesyl diphosphate + 4 Isopentenyl diphosphate -> all-trans-Heptaprenyl diphosphate + 4 Diphosphate  (cytosol)

17. isopentenyl-diphosphateNAD(P)+ oxidoreductase (IPDPS2), EC 1.17.1.2
   1-hydroxy-2-methyl-2-(E)-butenyl 4-diphosphate + H+ + NADPH -> H2O + Isopentenyl diphosphate + NADP+  (cytosol)
   Genes: IKO_RS17655 or WP_002067184.1
   MetaNetX MNXR57060

18. S-prenyl-L-cysteine:oxygen oxidoreductase (PCYSOR)
   H2O + O2 + Prenyl-L-cysteine -> L-cysteine + Hydrogen peroxide + Prenal  (cytosol)
   Genes: WP_002189175.1

Genes: IKO_RS23655, WP_002067184.1, IKO_RS17655, IKO_RS15275, IKO_RS13110, WP_002014547.1, WP_002167948.1, 1053248.3.3534.peg, IKO_RS05055, WP_002011823.1, IKO_RS05045, IKO_RS14695, IKO_RS17610, IKO_RS25715, WP_000488386.1, IKO_RS25710, WP_002009811.1, IKO_RS20450, IKO_RS12280, WP_002190079.1, WP_002189175.1